Nucleotide metabolism - Streptomyces malaysiensis HNM0141
KEGG pathway ssoi01232
Organism: Streptomyces malaysiensis HNM0141 (Prokaryotes > Bacteria > Actinomycetota > Streptomyces)
The steps and any description are KEGG's general ones. This genome's genes are matched to them by orthology.
Class: Pathway map

Deoxyribonucleotide biosynthesis, ADP/GDP/CDP/UDP => dATP/dGTP/dCTP/dUTP (module M00053, complete in this genome):
(1) ADP => dADP. dADP + Thioredoxin disulfide + H2O <=> Thioredoxin + ADP (R02017, EC 1.17.4.1). Catalysed by ribonucleoside-diphosphate reductase alpha chain: I1A49_29595, I1A49_32325; ribonucleoside-diphosphate reductase beta chain: I1A49_29590.
(2) dADP <=> dATP. ATP + dADP <=> ADP + dATP (R01137, EC 2.7.4.6). Catalysed by nucleoside-diphosphate kinase: ndk (I1A49_16940).
(3) New starting compound: GDP => dGDP. dGDP + Thioredoxin disulfide + H2O <=> GDP + Thioredoxin (R02019, EC 1.17.4.1). Catalysed by ribonucleoside-diphosphate reductase alpha chain: I1A49_29595, I1A49_32325; ribonucleoside-diphosphate reductase beta chain: I1A49_29590.
(4) dGDP <=> dGTP. ATP + dGDP <=> ADP + dGTP (R01857, EC 2.7.4.6). Catalysed by nucleoside-diphosphate kinase: ndk.
(5) New starting compound: CDP => dCDP. dCDP + Thioredoxin disulfide + H2O <=> Thioredoxin + CDP (R02024, EC 1.17.4.1). Catalysed by ribonucleoside-diphosphate reductase alpha chain: I1A49_29595, I1A49_32325; ribonucleoside-diphosphate reductase beta chain: I1A49_29590.
(6) dCDP <=> dCTP. ATP + dCDP <=> ADP + dCTP (R02326, EC 2.7.4.6). Catalysed by nucleoside-diphosphate kinase: ndk.
(7) New starting compound: UDP <=> dUDP. dUDP + Thioredoxin disulfide + H2O <=> Thioredoxin + UDP (R02018, EC 1.17.4.1). Catalysed by ribonucleoside-diphosphate reductase alpha chain: I1A49_29595, I1A49_32325; ribonucleoside-diphosphate reductase beta chain: I1A49_29590.
(8) dUDP <=> dUTP. ATP + dUDP <=> ADP + dUTP (R02331, EC 2.7.4.6). Catalysed by nucleoside-diphosphate kinase: ndk.

Guanine ribonucleotide biosynthesis, IMP => GDP,GTP (module M00050, complete in this genome):
(1) IMP => Xanthosine 5'-phosphate. IMP + NAD+ + H2O <=> Xanthosine 5'-phosphate + NADH + H+ (R01130, EC 1.1.1.205). Catalysed by IMP dehydrogenase: guaB (I1A49_26710), I1A49_26715.
(2) Xanthosine 5'-phosphate => GMP. ATP + Xanthosine 5'-phosphate + Ammonia <=> AMP + Diphosphate + GMP (R01230, EC 6.3.5.2). Catalysed by GMP synthase (glutamine-hydrolysing): guaA (I1A49_20640). Alternatively: ATP + Xanthosine 5'-phosphate + L-Glutamine + H2O <=> AMP + Diphosphate + GMP + L-Glutamate (R01231, EC 6.3.5.2). Catalysed by GMP synthase (glutamine-hydrolysing): guaA.
(3) GMP <=> GDP. ATP + GMP <=> ADP + GDP (R00332, EC 2.7.4.8). Catalysed by guanylate kinase: gmk (I1A49_36505).
(4) GDP <=> GTP. ATP + GDP <=> ADP + GTP (R00330, EC 2.7.4.6). Catalysed by nucleoside-diphosphate kinase: ndk.

Pyrimidine ribonucleotide biosynthesis, UMP => UDP/UTP,CDP/CTP (module M00052, complete in this genome):
(1) UMP <=> UDP. ATP + UMP <=> ADP + UDP (R00158, EC 2.7.4.22). Catalysed by uridylate kinase: I1A49_31580.
(2) UDP <=> UTP. ATP + UDP <=> ADP + UTP (R00156, EC 2.7.4.6). Catalysed by nucleoside-diphosphate kinase: ndk.
(3) UTP => CTP. ATP + UTP + Ammonia <=> ADP + Orthophosphate + CTP (R00571, EC 6.3.4.2). Catalysed by CTP synthase: I1A49_11775. Alternatively: ATP + UTP + L-Glutamine + H2O <=> ADP + Orthophosphate + CTP + L-Glutamate (R00573, EC 6.3.4.2). Catalysed by CTP synthase: I1A49_11775.
(4) CTP <=> CDP. ATP + CDP <=> ADP + CTP (R00570, EC 2.7.4.6). Catalysed by nucleoside-diphosphate kinase: ndk.

Adenine ribonucleotide degradation, AMP => Urate (module M00958, complete in this genome):
(1) AMP => IMP. Reaction R00181. No gene is listed for this step.
(2) IMP => Inosine. IMP + H2O <=> Inosine + Orthophosphate (R01126, EC 3.1.3.5). Catalysed by 5'-nucleotidase: I1A49_21475; 5'-nucleotidase: I1A49_18645.
(3) From the substrate of step 1: AMP => Adenosine. AMP + H2O <=> Adenosine + Orthophosphate (R00183, EC 3.1.3.5). Catalysed by 5'-nucleotidase: I1A49_21475; 5'-nucleotidase: I1A49_18645.
(4) Adenosine => Inosine. Adenosine + H2O <=> Inosine + Ammonia (R01560, EC 3.5.4.4). Catalysed by adenosine deaminase: I1A49_20090, I1A49_26185; purine-nucleoside/S-methyl-5'-thioadenosine phosphorylase / adenosine deaminase: pgeF (I1A49_13215).
(5) Inosine <=> Hypoxanthine. Inosine + Orthophosphate <=> Hypoxanthine + alpha-D-Ribose 1-phosphate (R01863, EC 2.4.2.1). Catalysed by purine-nucleoside phosphorylase: I1A49_20005; purine-nucleoside/S-methyl-5'-thioadenosine phosphorylase / adenosine deaminase: pgeF.
(6) Hypoxanthine => Xanthine. Hypoxanthine + NAD+ + H2O <=> Xanthine + NADH + H+ (R01768, EC 1.17.1.4). Catalysed by xanthine dehydrogenase YagR molybdenum-binding subunit: I1A49_03920, I1A49_04345, I1A49_11055, I1A49_15180, I1A49_40285, I1A49_41345, I1A49_45645; xanthine dehydrogenase YagS FAD-binding subunit: I1A49_03915, I1A49_04350, I1A49_11050, I1A49_15185, I1A49_40290, I1A49_41350, I1A49_45650; xanthine dehydrogenase YagT iron-sulfur-binding subunit: I1A49_03910, I1A49_04355, I1A49_11045, I1A49_15190, I1A49_40295, I1A49_41355, I1A49_45655.
(7) Xanthine => Urate. Xanthine + NAD+ + H2O <=> Urate + NADH + H+ (R02103, EC 1.17.1.4). Catalysed by xanthine dehydrogenase YagR molybdenum-binding subunit: I1A49_03920, I1A49_04345, I1A49_11055, I1A49_15180, I1A49_40285, I1A49_41345, I1A49_45645; xanthine dehydrogenase YagS FAD-binding subunit: I1A49_03915, I1A49_04350, I1A49_11050, I1A49_15185, I1A49_40290, I1A49_41350, I1A49_45650; xanthine dehydrogenase YagT iron-sulfur-binding subunit: I1A49_03910, I1A49_04355, I1A49_11045, I1A49_15190, I1A49_40295, I1A49_41355, I1A49_45655.

Adenine ribonucleotide biosynthesis, IMP => ADP,ATP (module M00049, complete in this genome):
(1) IMP => N6-(1,2-Dicarboxyethyl)-AMP. GTP + IMP + L-Aspartate <=> GDP + Orthophosphate + N6-(1,2-Dicarboxyethyl)-AMP (R01135, EC 6.3.4.4). Catalysed by adenylosuccinate synthase: I1A49_24595.
(2) N6-(1,2-Dicarboxyethyl)-AMP => AMP. N6-(1,2-Dicarboxyethyl)-AMP <=> Fumarate + AMP (R01083, EC 4.3.2.2). Catalysed by adenylosuccinate lyase: I1A49_38045.
(3) AMP <=> ADP. ATP + AMP <=> 2 ADP (R00127, EC 2.7.4.3). Catalysed by adenylate kinase: I1A49_26410.
(4) ADP <=> ATP. ATP + NDP <=> ADP + Nucleoside triphosphate (R00331, EC 2.7.4.6). Catalysed by nucleoside-diphosphate kinase: ndk.

Pyrimidine deoxyribonucleotide biosynthesis, UDP => dTTP (module M00938, partly present):
(1) UDP <=> dUDP. Reaction R02018 (I1A49_29595, I1A49_32325, I1A49_29590), as in step 7 of module M00053.
(2) dUDP <=> dUTP. Reaction R02331 (ndk), as in step 8 of module M00053.
(3) dUTP => dUMP. dUTP + H2O <=> dUMP + Diphosphate (R02100, EC 3.6.1.23). Catalysed by dUTP diphosphatase: dut (I1A49_32570).
(4) dUMP => dTMP. 5,10-Methylenetetrahydrofolate + dUMP + NADPH + H+ <=> Tetrahydrofolate + dTMP + NADP+ (R06613, EC 2.1.1.148). Catalysed by thymidylate synthase (FAD): I1A49_32040.
(5) dTMP => dTDP. Reaction R02094. No gene is listed for this step.
(6) dTDP <=> dTTP. ATP + dTDP <=> ADP + dTTP (R02093, EC 2.7.4.6). Catalysed by nucleoside-diphosphate kinase: ndk.

Guanine ribonucleotide degradation, GMP => Urate (module M00959, partly present):
(1) GMP => Guanosine. GMP + H2O <=> Guanosine + Orthophosphate (R01227, EC 3.1.3.5). Catalysed by 5'-nucleotidase: I1A49_21475; 5'-nucleotidase: I1A49_18645.
(2) Guanosine <=> Guanine. Guanosine + Orthophosphate <=> Guanine + alpha-D-Ribose 1-phosphate (R02147, EC 2.4.2.1). Catalysed by purine-nucleoside phosphorylase: I1A49_20005; purine-nucleoside/S-methyl-5'-thioadenosine phosphorylase / adenosine deaminase: pgeF.
(3) Guanine => Xanthine. Reaction R01676. No gene is listed for this step.
(4) Xanthine => Urate. Reaction R02103 (I1A49_03920, I1A49_04345, I1A49_11055, I1A49_15180, I1A49_40285, I1A49_41345, I1A49_45645, I1A49_03915, I1A49_04350, I1A49_11050, I1A49_15185, I1A49_40290, I1A49_41350, I1A49_45650, I1A49_03910, I1A49_04355, I1A49_11045, I1A49_15190, I1A49_40295, I1A49_41355, I1A49_45655), as in step 7 of module M00958.

Further reactions:
* Adenine <=> AMP. AMP + Diphosphate <=> Adenine + 5-Phospho-alpha-D-ribose 1-diphosphate (R00190, EC 2.4.2.7). Catalysed by adenine phosphoribosyltransferase: I1A49_36320.
* Adenine => Hypoxanthine. Adenine + H2O <=> Hypoxanthine + Ammonia (R01244, EC 3.5.4.2). Catalysed by adenine deaminase: I1A49_15715.
* Hypoxanthine => IMP. IMP + Diphosphate <=> Hypoxanthine + 5-Phospho-alpha-D-ribose 1-diphosphate (R01132, EC 2.4.2.8). Catalysed by hypoxanthine phosphoribosyltransferase: hpt (I1A49_21695).
* GMP => IMP. IMP + Ammonia + NADP+ <=> GMP + NADPH + H+ (R01134, EC 1.7.1.7). Catalysed by GMP reductase: I1A49_36595.
* dGTP => Deoxyguanosine. dGTP + H2O <=> Deoxyguanosine + Triphosphate (R01856, EC 3.1.5.1). Catalysed by dGTPase: I1A49_15700.
* dGMP => Deoxyguanosine. dGMP + H2O <=> Deoxyguanosine + Orthophosphate (R01968, EC 3.1.3.5). Catalysed by 5'-nucleotidase: I1A49_21475; 5'-nucleotidase: I1A49_18645.
* Deoxyguanosine <=> Guanine. Deoxyguanosine + Orthophosphate <=> Guanine + 2-Deoxy-D-ribose 1-phosphate (R01969, EC 2.4.2.1). Catalysed by purine-nucleoside phosphorylase: I1A49_20005.
* Guanine => GMP. GMP + Diphosphate <=> Guanine + 5-Phospho-alpha-D-ribose 1-diphosphate (R01229, EC 2.4.2.8). Catalysed by hypoxanthine phosphoribosyltransferase: hpt.
* dGMP <=> dGDP. ATP + dGMP <=> ADP + dGDP (R02090, EC 2.7.4.8). Catalysed by guanylate kinase: gmk.
* Uracil => UMP. UMP + Diphosphate <=> Uracil + 5-Phospho-alpha-D-ribose 1-diphosphate (R00966, EC 2.4.2.9). Catalysed by uracil phosphoribosyltransferase: upp (I1A49_22500); pyrimidine operon attenuation protein / uracil phosphoribosyltransferase: pyrR (I1A49_36460).
* UMP => Uridine. UMP + H2O <=> Uridine + Orthophosphate (R00963, EC 3.1.3.5). Catalysed by 5'-nucleotidase: I1A49_21475; 5'-nucleotidase: I1A49_18645.
* Uridine => UMP. ATP + Uridine <=> ADP + UMP (R00964, EC 2.7.1.48). Catalysed by uridine kinase: I1A49_20050.
* Uridine => UMP. GTP + Uridine <=> GDP + UMP (R00968, EC 2.7.1.48). Catalysed by uridine kinase: I1A49_20050.
* CMP => Cytidine. CMP + H2O <=> Cytidine + Orthophosphate (R00511, EC 3.1.3.5). Catalysed by 5'-nucleotidase: I1A49_21475; 5'-nucleotidase: I1A49_18645.
* Cytidine => CMP. ATP + Cytidine <=> ADP + CMP (R00513, EC 2.7.1.48). Catalysed by uridine kinase: I1A49_20050.
* CMP <=> CDP. ATP + CMP <=> ADP + CDP (R00512, EC 2.7.4.25). Catalysed by CMP/dCMP kinase: I1A49_11720.
* Cytidine => CMP. GTP + Cytidine <=> GDP + CMP (R00517, EC 2.7.1.48). Catalysed by uridine kinase: I1A49_20050.
* Cytidine => Uridine. Cytidine + H2O <=> Uridine + Ammonia (R01878, EC 3.5.4.5). Catalysed by cytidine deaminase: I1A49_20115.
* dUMP => Deoxyuridine. dUMP + H2O <=> Deoxyuridine + Orthophosphate (R02102, EC 3.1.3.5). Catalysed by 5'-nucleotidase: I1A49_21475; 5'-nucleotidase: I1A49_18645.
* Deoxyuridine => dUMP. ATP + Deoxyuridine <=> ADP + dUMP (R02099, EC 2.7.1.21). Catalysed by thymidine kinase: I1A49_32490.
* dCMP => Deoxycytidine. dCMP + H2O <=> Deoxycytidine + Orthophosphate (R01664, EC 3.1.3.5). Catalysed by 5'-nucleotidase: I1A49_21475; 5'-nucleotidase: I1A49_18645.
* dCMP <=> dCDP. ATP + dCMP <=> ADP + dCDP (R01665, EC 2.7.4.25). Catalysed by CMP/dCMP kinase: I1A49_11720.
* Deoxycytidine => Deoxyuridine. Deoxycytidine + H2O <=> Deoxyuridine + Ammonia (R02485, EC 3.5.4.5). Catalysed by cytidine deaminase: I1A49_20115.
* dCTP => dUTP. dCTP + H2O <=> dUTP + Ammonia (R02325, EC 3.5.4.13). Catalysed by dCTP deaminase: I1A49_24355.
* dTMP => Thymidine. dTMP + H2O <=> Thymidine + Orthophosphate (R01569, EC 3.1.3.5). Catalysed by 5'-nucleotidase: I1A49_21475; 5'-nucleotidase: I1A49_18645.
* Thymidine => dTMP. ATP + Thymidine <=> ADP + dTMP (R01567, EC 2.7.1.21). Catalysed by thymidine kinase: I1A49_32490.
* Thymidine <=> Thymine. Thymidine + Orthophosphate <=> Thymine + 2-Deoxy-D-ribose 1-phosphate (R01570, EC 2.4.2.4). Catalysed by thymidine phosphorylase: I1A49_20110.
* dTTP => dTMP. dTTP + H2O <=> dTMP + Diphosphate (R11323, EC 3.6.1.-). Catalysed by nucleoside triphosphate pyrophosphatase: maf (I1A49_19965).
* Adenosine <=> AMP. ATP + Adenosine <=> ADP + AMP (R00185, EC 2.7.1.20). Catalysed by adenosine kinase: I1A49_13595.
* Adenosine <=> Adenine. Adenosine + Orthophosphate <=> Adenine + alpha-D-Ribose 1-phosphate (R01561, EC 2.4.2.1). Catalysed by purine-nucleoside phosphorylase: I1A49_20005; purine-nucleoside/S-methyl-5'-thioadenosine phosphorylase / adenosine deaminase: pgeF.
* Xanthine => Xanthosine 5'-phosphate. Xanthosine 5'-phosphate + Diphosphate <=> Xanthine + 5-Phospho-alpha-D-ribose 1-diphosphate (R02142, EC 2.4.2.8). Catalysed by hypoxanthine phosphoribosyltransferase: hpt.
* Xanthosine 5'-phosphate => Xanthosine. Xanthosine 5'-phosphate + H2O <=> Xanthosine + Orthophosphate (R02719, EC 3.1.3.5). Catalysed by 5'-nucleotidase: I1A49_21475; 5'-nucleotidase: I1A49_18645.
* Xanthosine <=> Xanthine. Xanthosine + Orthophosphate <=> Xanthine + alpha-D-Ribose 1-phosphate (R02297, EC 2.4.2.1). Catalysed by purine-nucleoside phosphorylase: I1A49_20005.
* UTP => UMP. UTP + H2O <=> UMP + Diphosphate (R00662, EC 3.6.1.-). Catalysed by nucleoside triphosphate pyrophosphatase: maf.
* CTP => CMP. CTP + H2O <=> CMP + Diphosphate (R00515, EC 3.6.1.-). Catalysed by nucleoside triphosphate pyrophosphatase: maf.
* XTP => Xanthosine 5'-phosphate. XTP + H2O <=> Xanthosine 5'-phosphate + Diphosphate (R02720, EC 3.6.1.66). Catalysed by XTP/dITP diphosphohydrolase: rdgB (I1A49_18750).
* dIDP <=> dITP. ATP + dIDP <=> ADP + dITP (R03530, EC 2.7.4.6). Catalysed by nucleoside-diphosphate kinase: ndk.
* dITP => 2'-Deoxyinosine 5'-phosphate. dITP + H2O <=> 2'-Deoxyinosine 5'-phosphate + Diphosphate (R03531, EC 3.6.1.66). Catalysed by XTP/dITP diphosphohydrolase: rdgB.
* 2'-Deoxyinosine 5'-phosphate => Deoxyinosine. 2'-Deoxyinosine 5'-phosphate + H2O <=> Deoxyinosine + Orthophosphate (R12958, EC 3.1.3.5). Catalysed by 5'-nucleotidase: I1A49_21475; 5'-nucleotidase: I1A49_18645.
* Deoxyinosine <=> Hypoxanthine. Deoxyinosine + Orthophosphate <=> Hypoxanthine + 2-Deoxy-D-ribose 1-phosphate (R02748, EC 2.4.2.1). Catalysed by purine-nucleoside phosphorylase: I1A49_20005.
* IDP <=> ITP. ATP + IDP <=> ADP + ITP (R00722, EC 2.7.4.6). Catalysed by nucleoside-diphosphate kinase: ndk.
* dAMP <=> dADP. ATP + dAMP <=> ADP + dADP (R01547, EC 2.7.4.3). Catalysed by adenylate kinase: I1A49_26410.
* dAMP => Deoxyadenosine. dAMP + H2O <=> Deoxyadenosine + Orthophosphate (R02088, EC 3.1.3.5). Catalysed by 5'-nucleotidase: I1A49_21475; 5'-nucleotidase: I1A49_18645.
* Deoxyadenosine => Deoxyinosine. Deoxyadenosine + H2O <=> Deoxyinosine + Ammonia (R02556, EC 3.5.4.4). Catalysed by adenosine deaminase: I1A49_20090, I1A49_26185.
* Deoxyadenosine <=> Adenine. Deoxyadenosine + Orthophosphate <=> Adenine + 2-Deoxy-D-ribose 1-phosphate (R02557, EC 2.4.2.1). Catalysed by purine-nucleoside phosphorylase: I1A49_20005.

Modules complete in this genome:
* Adenine ribonucleotide biosynthesis, IMP => ADP,ATP (M00049)
* Guanine ribonucleotide biosynthesis, IMP => GDP,GTP (M00050)
* Pyrimidine ribonucleotide biosynthesis, UMP => UDP/UTP,CDP/CTP (M00052)
* Deoxyribonucleotide biosynthesis, ADP/GDP/CDP/UDP => dATP/dGTP/dCTP/dUTP (M00053)
* Adenine ribonucleotide degradation, AMP => Urate (M00958)
